One subsystem of AGORA2 Escherichia coli P0301867 1, a genome-scale metabolic model of Escherichia coli P0301867 1, version 2.01: 11 reactions and 19 genes.

1. glutamate racemase, EC 5.1.1.3
   D-Glutamate ⇌ L-glutamate  (cytosol)
   Genes: 1116066.3.4901.peg

2. 4-aminobutyrate transaminase, EC 2.6.1.19
   4-Aminobutanoate + 2-Oxoglutarate ⇌ L-glutamate + Succinic semialdehyde  (cytosol)
   Genes: ECP03018671_RS16705 or ECP03018671_RS08915

3. L-Alanine Transaminase, EC 2.6.1.2
   2-Oxoglutarate + L-alanine ⇌ L-glutamate + Pyruvate  (cytosol)
   Genes: 1116066.3.2824.peg

4. Glutamine Synthetase, EC 6.3.1.2
   ATP + L-glutamate + Ammonium → ADP + L-glutamine + H+ + phosphate  (cytosol)
   Genes: 1116066.3.4745_18.peg

5. glutaminase, EC 1.4.1.13, 1.4.7.1, 3.5.1.2, 3.5.1.38, 4.3.3.6, 6.3.4.2, 6.3.5.2, 6.3.5.4, 6.3.5.5
   L-glutamine + H2O → L-glutamate + Ammonium  (cytosol)
   Genes: 1116066.3.1968.peg or 1116066.3.869.peg

6. Glutamate Decarboxylase, EC 4.1.1.15
   L-glutamate + H+ → 4-Aminobutanoate + CO2  (cytosol)
   Genes: ECP03018671_RS09705 or ECP03018671_RS21525

7. glutamate dehydrogenase (NADP), EC 1.4.1.4
   L-glutamate + H2O + NADP+ ⇌ 2-Oxoglutarate + H+ + NADPH + Ammonium  (cytosol)
   Genes: 1116066.3.2232_8.peg

8. L-Glutamate:NADP+ oxidoreductase (transaminating), EC 1.4.1.13
   2 L-glutamate + NADP+ ⇌ 2-Oxoglutarate + L-glutamine + H+ + NADPH  (cytosol)
   Genes: (ECP03018671_RS16360 or ECP03018671_RS19800) and (ECP03018671_RS19795 or ECP03018671_RS25490)

9. glutamate synthase (NADH2), EC 1.4.1.13
   2-Oxoglutarate + L-glutamine + H+ + NADH → 2 L-glutamate + NAD+  (cytosol)
   Genes: 1116066.3.2987_2.peg or 1116066.3.3594_2.peg or 1116066.3.3978_1.peg or 1116066.3.3979_2.peg

10. 1-pyrroline-5-carboxylate dehydrogenase, EC 1.5.1.12
   1-Pyrroline-5-carboxylate + 2 H2O + NAD+ → L-glutamate + H+ + NADH  (cytosol)
   Genes: ECP03018671_RS06970

11. 1-pyrroline-5-carboxylate dehydrogenase, EC 1.5.1.12
   L-Glutamate 5-semialdehyde + H2O + NAD+ → L-glutamate + 2 H+ + NADH  (cytosol)
   Genes: ECP03018671_RS06970

Genes: ECP03018671_RS16705, ECP03018671_RS08915, 1116066.3.2824.peg, 1116066.3.4745_18.peg, ECP03018671_RS09705, ECP03018671_RS21525, 1116066.3.2232_8.peg, 1116066.3.1968.peg, 1116066.3.869.peg, ECP03018671_RS16360, ECP03018671_RS19800, ECP03018671_RS19795, ECP03018671_RS25490, 1116066.3.4901.peg, 1116066.3.2987_2.peg, 1116066.3.3594_2.peg, 1116066.3.3978_1.peg, 1116066.3.3979_2.peg, ECP03018671_RS06970

Subsystem: Glutamate metabolism